Phenylalanine, tyrosine and tryptophan biosynthesis in Absiella dolichum (metagenomic species pangenome msp_0852)
Subsystem of Gut microbiome atlas model msp_0852, a genome-scale metabolic model of Absiella dolichum (metagenomic species pangenome msp_0852). It holds 15 reactions.
The model file names no subsystems; reactions are grouped by the subsystem or pathway that their identifiers have in BiGG, VMH, KEGG or MetaCyc, so a group may be only a fragment of its pathway.

1. L-Arogenate hydro-lyase (decarboxylating) (rxn00490), EC 4.2.1.51, 4.2.1.91
   H+ + Pretyrosine -> H2O + CO2 + L-Phenylalanine  (cytosol)

2. L-Aspartate:2-oxoglutarate aminotransferase (rxn01270), EC 2.6.1.57, 2.6.1.78
   Oxaloacetate + Pretyrosine <-> L-Aspartate + Prephenate  (cytosol)

3. Prephenate hydro-lyase (decarboxylating) (rxn01000), EC 4.2.1.51, 4.2.1.91
   H+ + Prephenate -> H2O + CO2 + Phenylpyruvate  (cytosol)

4. Prephenate:NAD+ oxidoreductase(decarboxylating) (rxn01268), EC 1.3.1.12, 1.3.1.43, 1.3.1.52
   NAD + Prephenate -> NADH + CO2 + p-hydroxyphenylpyruvate  (cytosol)

5. Phosphoenolpyruvate:D-erythrose-4-phosphate (rxn01332), EC 2.5.1.54, 4.1.2.15
   H2O + Phosphoenolpyruvate + D-Erythrose4-phosphate -> Phosphate + H+ + DAHP  (cytosol)

6. 2-Dehydro-3-deoxy-D-arabino-heptonate 7-phosphate phosphate-lyase (rxn02212), EC 4.2.3.4, 4.6.1.3
   DAHP -> Phosphate + H+ + 5-Dehydroquinate  (cytosol)

7. 3-Dehydroquinate hydro-lyase (rxn02213), EC 4.2.1.10
   5-Dehydroquinate -> H2O + 3-Dehydroshikimate  (cytosol)

8. Shikimate:NADP+ 5-oxidoreductase (rxn01740), EC 1.1.1.25, 1.1.1.282
   NADP + Shikimate <-> NADPH + H+ + 3-Dehydroshikimate  (cytosol)

9. ATP:shikimate 3-phosphotransferase (rxn01739), EC 2.7.1.71
   ATP + Shikimate -> ADP + 3-phosphoshikimate  (cytosol)

10. Phosphoenolpyruvate:3-phosphoshikimate (rxn02476), EC 2.5.1.19
   Phosphoenolpyruvate + 3-phosphoshikimate <-> Phosphate + H+ + 5-O--1-Carboxyvinyl-3-phosphoshikimate  (cytosol)

11. 5-O-(1-Carboxyvinyl)-3-phosphoshikimate phosphate-lyase (rxn01255), EC 4.2.3.5
   5-O--1-Carboxyvinyl-3-phosphoshikimate -> Phosphate + H+ + Chorismate  (cytosol)

12. Chorismate pyruvate-lyase (amino-accepting) (rxn00726), EC 4.1.3.27
   NH3 + Chorismate -> H2O + Pyruvate + H+ + Anthranilate  (cytosol)

13. Chorismate pyruvate-lyase (amino-accepting) (rxn00727), EC 4.1.3.27
   L-Glutamine + Chorismate -> Pyruvate + L-Glutamate + H+ + Anthranilate  (cytosol)

14. Chorismate pyruvatemutase (rxn01256), EC 5.4.99.5
   Chorismate -> Prephenate  (cytosol)

15. 1-(2-Carboxyphenylamino)-1-deoxy-D-ribulose-5-phosphate (rxn02507), EC 4.1.1.48
   H+ + 1-(2-carboxyphenylamino)-1-deoxyribulose 5-phosphate -> H2O + CO2 + Indoleglycerol phosphate  (cytosol)